One subsystem of SRR9220450.asm1 (Gibbons-Lab/2021_microbiome_course_data), a genome-scale metabolic model of an organism or community that the file does not name: 3 reactions and 4 genes.
The model file names no subsystems; reactions are grouped by the subsystem or pathway that their identifiers have in BiGG, VMH, KEGG or MetaCyc, so a group may be only a fragment of its pathway.

- Acetoacetate + Butanoyl-CoA → Acetoacetyl-CoA + Butyrate (n-C4:0) in the cytosol. BUTCT2, encoded by k141_96_30 and k141_96_31.
- Glutaryl-CoA mitochondria ⇌ Crotonoyl-CoA + CO2 + H+ in the cytosol. GCDH, encoded by k141_75_32.
- 2 Oxoadipate + Lipoamide + H+ → S-Glutaryldihydrolipoamide + CO2 in the cytosol. OGDE1, encoded by k141_41_123.

Subsystem: Lysine degradation